AGORA2 Klebsiella quasipneumoniae 700603: Methionine and cysteine metabolism
Organism: Klebsiella quasipneumoniae 700603
36 reactions and 60 genes.
Reactions are grouped by the subsystem they have in other AGORA2 strains.

1. 2-Hydroxy-3-keto-5-methylthiopentenyl-1-phosphate isomerase, EC 5.3.2.5
   2-Hydroxy-3-keto-5-methylthiopentenyl-1-phosphate => 2,3-diketo-5-methylthio-1-phosphopentane  (cytoplasm)
   Genes: KP700603_RS20595

2. Acireductone Synthase (Homo Sapiens)
   2,3-diketo-5-methylthio-1-phosphopentane + H2O => 1,2-Dihydroxy-5-(Methylthio)Pent-1-En-3-One + H+ + phosphate  (cytoplasm)
   Genes: KP700603_RS20595

3. Acireductone Dixoygenase 1 (Homo Sapiens)
   1,2-Dihydroxy-5-(Methylthio)Pent-1-En-3-One + O2 => 2-keto-4-methylthiobutyrate + Formate + H+  (cytoplasm)
   Genes: KP700603_RS20600 or WP_004885825.1

4. 2-keto-4-methylthiobutyrate transamination, EC 2.6.1.5, 2.6.1.57
   2-keto-4-methylthiobutyrate + L-glutamate => 2-Oxoglutarate + L-methionine  (cytoplasm)
   Genes: KP700603_RS20590

5. Cysteine Transaminase, EC 2.6.1.1, 2.6.1.3
   2-Oxoglutarate + L-cysteine <=> L-glutamate + 3-mercaptopyruvate  (cytoplasm)
   Genes: WP_004886831.1

6. 3-Mercaptopyruvate:Cyanide Sulfurtransferase, EC 2.8.1.2
   3-mercaptopyruvate + Sulfite => Pyruvate + thiosulfate(2-)  (cytoplasm)
   Genes: KP700603_RS19835 or WP_004886109.1

7. 3-sulfolactate bisulfite-lyase
   3-Sulfolactate <=> H+ + Pyruvate + Sulfite  (cytoplasm)
   Genes: WP_004202879.1 or KP700603_RS18430

8. cysteine synthase (Thiosulfate), EC 2.5.1.47
   O-Acetyl-L-serine + Reduced thioredoxin + thiosulfate(2-) <=> Acetate + L-cysteine + H+ + Sulfite + Oxidized thioredoxin  (cytoplasm)
   Genes: KP700603_RS22905

9. Cysteine Desulfhydrase, EC 4.4.1.1
   L-cysteine + H2O => Hydrogen sulfide + Ammonium + Pyruvate  (cytoplasm)
   Genes: WP_004205199.1 or KP700603_RS08885 or KP700603_RS08810 or WP_004205213.1

10. cysteine synthase, EC 2.5.1.47
   O-Acetyl-L-serine + Hydrogen sulfide => Acetate + L-cysteine + H+  (cytoplasm)
   Genes: 1276653.3.3076_7.peg or 1276653.3.3457_8.peg or 1276653.3.604_7.peg or 1276653.3.612_5.peg

11. O-Acetyl-L-homoserine succinate-lyase (adding cysteine), EC 2.5.1.48
   O-Acetyl-L-homoserine + L-cysteine => Acetate + L-cystathionine + H+  (cytoplasm)
   Genes: 1276653.3.2104.peg

12. Cystathionine G-Lyase, EC 4.4.1.1
   L-cystathionine + H2O => 2-Oxobutanoate + L-cysteine + Ammonium  (cytoplasm)
   Genes: WP_004205199.1 or KP700603_RS08885

13. O-succinylhomoserine lyase (elimination), reversible, EC 4.2.99.9
   H2O + O-Succinyl-L-homoserine <=> 2-Oxobutanoate + H+ + Ammonium + Succinate  (cytoplasm)
   Genes: WP_004203678.1 or KP700603_RS15515

14. O-succinylhomoserine lyase reversible, EC 4.2.99.9
   L-cysteine + O-Succinyl-L-homoserine <=> L-cystathionine + H+ + Succinate  (cytoplasm)
   Genes: WP_004203678.1 or KP700603_RS15515

15. cystathionine b-lyase, EC 4.4.1.8
   L-cystathionine + H2O => L-homocysteine + Ammonium + Pyruvate  (cytoplasm)
   Genes: 1276653.3.3473_18.peg

16. Adenosylhomocysteinase, EC 3.3.1.1
   S-Adenosyl-L-homocysteine + H2O <=> Adenosine + L-homocysteine  (cytoplasm)
   Genes: WP_004203536.1 or KP700603_RS16090 or KP700603_RS10305 or KP700603_RS15345 or WP_004885748.1 or WP_004204885.1

17. Cystathionine Beta-Synthase, EC 4.2.1.22
   L-homocysteine + L-serine => L-cystathionine + H2O  (cytoplasm)
   Genes: 1276653.3.3076_7.peg or 1276653.3.3457_8.peg or 1276653.3.604_7.peg or 1276653.3.612_5.peg

18. homocysteine S-methyltransferase, EC 2.1.1.10
   S-Adenosyl-L-methionine + L-homocysteine => S-Adenosyl-L-homocysteine + H+ + L-methionine  (cytoplasm)
   Genes: 1276653.3.3177.peg

19. Methyltransferase, EC 2.1.1.-
   5 Methyltetrahydropteroyltri L glutamate + S-Adenosyl-L-homocysteine + H+ <=> S-Adenosyl-L-methionine + Tetrahydropteroyltri L glutamate  (cytoplasm)
   Genes: WP_004886759.1 or WP_004203106.1 or KP700603_RS17590 or KP700603_RS02520

20. S-adenosyl-L-methionine:(S)-coclaurine-N-methyltransferase
   S-Adenosyl-L-methionine + (S)-Coclaurine <=> S-Adenosyl-L-homocysteine + H+ + (S)-N-Methylcoclaurine  (cytoplasm)
   Genes: KP700603_RS05955 or WP_004205946.1

21. S-adenosylhomocysteine nucleosidase reversible, EC 3.2.2.9
   S-Adenosyl-L-homocysteine + H2O <=> Adenine + S-Ribosyl-L-homocysteine  (cytoplasm)
   Genes: KP700603_RS12305 and KP700603_RS12305

22. S-ribosylhomocysteine cleavage enzyme, EC 4.4.1.21
   S-Ribosyl-L-homocysteine => 4,5-dihydroxy-2,3-pentanedione + L-homocysteine  (cytoplasm)
   Genes: KP700603_RS06880 or WP_004205694.1

23. Homocysteine Methyltransferase, EC 2.1.1.10
   L-homocysteine + S-Methyl-L-methionine => H+ + 2 L-methionine  (cytoplasm)
   Genes: WP_004204898.1 or KP700603_RS10265

24. Methionine Adenosyltransferase, EC 2.5.1.6
   ATP + H2O + L-methionine => S-Adenosyl-L-methionine + phosphate + Diphosphate  (cytoplasm)
   Genes: KP700603_RS09030

25. S-adenosyl-L-methionine:S-adenosyl-L-methionine 3-amino-3-carboxypropyltransferase
   3 S-Adenosyl-L-methionine <=> 3 5-Methylthioadenosine + 4 H+ + Nicotianamine  (cytoplasm)
   Genes: KP700603_RS22905

26. methionine g lyase, EC 4.4.1.11
   H2O + L-methionine => 2-Oxobutanoate + Methanethiol + Ammonium  (cytoplasm)
   Genes: KP700603_RS16315

27. L-methionine methanethiol-lyase
   L-methionine <=> 2-Aminobut-2-enoate + Methanethiol  (cytoplasm)
   Genes: KP700603_RS16315

28. L-methionine-S-oxide reductase, reversible, EC 1.8.4.13, 1.8.4.14
   L-Methionine Sulfoxide + Reduced thioredoxin <=> H2O + L-methionine + Oxidized thioredoxin  (cytoplasm)
   Genes: KP700603_RS03590

29. Methionine Synthase, EC 2.1.1.13
   5-Methyltetrahydrofolate + L-homocysteine => H+ + L-methionine + 5,6,7,8-Tetrahydrofolate  (cytoplasm)
   Genes: 1276653.3.4973.peg

30. 5 methyltetrahydropteroyltriglutamate homocysteine S methyltransferase, EC 2.1.1.14
   5 Methyltetrahydropteroyltri L glutamate + L-homocysteine => L-methionine + Tetrahydropteroyltri L glutamate  (cytoplasm)
   Genes: 1276653.3.1683_18.peg or 1276653.3.4084_20.peg or 1276653.3.4757_18.peg

31. 3-Mercaptolactate:NAD+ Oxidoreductase, EC 1.1.1.27
   3-Mercaptolactate + NAD+ <=> H+ + 3-mercaptopyruvate + NADH  (cytoplasm)
   Genes: WP_004205964.1 or KP700603_RS09630 or KP700603_RS05895 or KP700603_RS17640

32. 3-Mercaptopyruvate Sulfurtransferase, EC 2.8.1.2
   hydrogen cyanide + 3-mercaptopyruvate => H+ + Pyruvate + thiocyanate  (cytoplasm)
   Genes: KP700603_RS19835 or WP_004886109.1

33. homoserine O-succinyltransferase, EC 2.3.1.46
   L-homoserine + Succinyl-CoA => CoA + O-Succinyl-L-homoserine  (cytoplasm)
   Genes: 1276653.3.4978.peg

34. RE3009C
   Phosphoadenosine phosphosulfate + Reduced thioredoxin => 2 H+ + adenosine 3,5-bismonophosphate(4-) + Sulfite + Oxidized thioredoxin  (cytoplasm)
   Genes: (KP700603_RS07375 and unknown gene) or WP_004201377.1 or WP_004206042.1

35. Serine acetyltransferase (EC 2.3.1.30)
   Acetyl-CoA + L-serine => O-Acetyl-L-serine + CoA  (cytoplasm)
   Genes: 1276653.3.2075_4.peg or 1276653.3.2955_1.peg or 1276653.3.3310_1.peg

36. L-Serine Ammonia-Lyase Ec:4.3.1.17
   L-serine => Ammonium + Pyruvate  (cytoplasm)
   Genes: (KP700603_RS07490 or KP700603_RS16780) and (KP700603_RS07490 or KP700603_RS16780)

Genes: WP_004886759.1, WP_004203106.1, KP700603_RS17590, KP700603_RS02520, WP_004203536.1, KP700603_RS16090, KP700603_RS10305, KP700603_RS15345, WP_004885748.1, WP_004204885.1, KP700603_RS12305, KP700603_RS05955, WP_004205946.1, KP700603_RS22905, WP_004205199.1, KP700603_RS08885, KP700603_RS08810, WP_004205213.1, 1276653.3.3076_7.peg, 1276653.3.3457_8.peg, 1276653.3.604_7.peg, 1276653.3.612_5.peg, WP_004886831.1, 1276653.3.3473_18.peg, KP700603_RS20600, WP_004885825.1, KP700603_RS20595, 1276653.3.3177.peg, WP_004204898.1, KP700603_RS10265, KP700603_RS19835, WP_004886109.1, 1276653.3.4978.peg, WP_004205964.1, KP700603_RS09630, KP700603_RS05895, KP700603_RS17640, KP700603_RS09030, 1276653.3.2104.peg, KP700603_RS16315, 1276653.3.4973.peg, KP700603_RS03590, 1276653.3.1683_18.peg, 1276653.3.4084_20.peg, 1276653.3.4757_18.peg, KP700603_RS07375, WP_004201377.1, WP_004206042.1, KP700603_RS06880, WP_004205694.1, 1276653.3.2075_4.peg, 1276653.3.2955_1.peg, 1276653.3.3310_1.peg, WP_004203678.1, KP700603_RS15515, WP_004202879.1, KP700603_RS18430, KP700603_RS20590, KP700603_RS07490, KP700603_RS16780